One subsystem of SRR9275559.asm1 (Gibbons-Lab/2021_microbiome_course_data), a genome-scale metabolic model of an organism or community that the file does not name: 4 reactions and 5 genes.
The model file names no subsystems; reactions are grouped by the subsystem or pathway that their identifiers have in BiGG, VMH, KEGG or MetaCyc, so a group may be only a fragment of its pathway.

reaction | equation | compartment | EC | gene rule | PMID
Malic enzyme (NADP) | L-Malate + NADP+ → CO2 + NADPH + Pyruvate | cytosol | 1.1.1.40 | k141_56_11 | -
Inorganic diphosphatase | H2O + Diphosphate → H+ + 2 Phosphate | cytosol | 3.6.1.1 | k141_23_5 or k141_47_51 or k141_58_39 | -
Inorganic triphosphatase | H2O + Inorganic triphosphate → H+ + Phosphate + Diphosphate | cytosol | 3.6.1.25 | k141_23_5 or k141_58_39 | -
Phosphoenolpyruvate carboxylase | CO2 + H2O + Phosphoenolpyruvate → H+ + Oxaloacetate + Phosphate | cytosol | 4.1.1.31 | k141_72_21 | -

Subsystem: Anaplerotic Reactions